One subsystem of 2702.98 (emmamglass/bacterialvaginosis_interactions), a genome-scale metabolic model of Gardnerella vaginalis: 4 reactions and 2 genes.
The model file names no subsystems; reactions are grouped by the subsystem or pathway that their identifiers have in BiGG, VMH, KEGG or MetaCyc, so a group may be only a fragment of its pathway.
The model names genes by KEGG entries, such as gvh:HMPREF9231_0704. These are probably homologs, not this organism's own genes.

1. O-Phospho-4-hydroxy-L-threonine phospho-lyase (adding water), EC 4.2.3.1
   4-(Phosphonooxy)-threonine + H2O => 4-Hydroxy-L-threonine + Phosphate  (cytosol)
   Genes: gvh:HMPREF9231_0704

2. PYRIDOXINE-4-DEHYDROGENASE-RXN, EC 1.1.1.65
   Pyridoxol + NADP <=> Pyridoxal + NADPH + H+  (cytosol)
   Genes: gvg:HMPREF0421_20336

3. ATP:pyridoxal 5'-phosphotransferase, EC 2.7.1.35
   ATP + Pyridoxal <=> ADP + Pyridoxal phosphate + H+  (cytosol)

4. Pyridoxal 5-Phosphate Synthase
   L-Glutamine + Glyceraldehyde3-phosphate + D-Ribulose5-phosphate => Pyridoxal phosphate + 3 H2O + Phosphate + L-Glutamate + H+  (cytosol)

Genes: gvh:HMPREF9231_0704, gvg:HMPREF0421_20336

Subsystem: Vitamin B6 metabolism